A KEGG organism pathway
Organism: Aeromonas hydrophila J-1 (Prokaryotes > Bacteria > other Gammaproteobacteria > Aeromonas) (part 2 of 9)
Genes are placed on KEGG's reference pathway by orthology. The organism may not use every step.

## Reaction sequence 6
4) (R)-2,3-Dihydroxy-3-methylbutanoate <=> 3-Methyl-2-oxobutanoic acid. (R)-2,3-Dihydroxy-3-methylbutanoate <=> 3-Methyl-2-oxobutanoic acid + H2O (R04441, EC 4.2.1.9). Catalysed by dihydroxy-acid dehydratase: V469_00615.
5) 3-Methyl-2-oxobutanoic acid <=> L-Valine. L-Valine + 2-Oxoglutarate <=> 3-Methyl-2-oxobutanoic acid + L-Glutamate (R01214, EC 2.6.1.42). Catalysed by branched-chain amino acid aminotransferase: V469_00610.
6) New starting compound: 2-Oxobutanoate <=> (S)-2-Aceto-2-hydroxybutanoate. Pyruvate + 2-Oxobutanoate <=> (S)-2-Aceto-2-hydroxybutanoate + CO2 (R08648, EC 2.2.1.6). Catalysed by acetolactate synthase I/II/III large subunit: V469_00600, V469_17125, V469_18595; acetolactate synthase I/III small subunit: ilvH; acetolactate synthase II small subunit: V469_00605.
7) (S)-2-Aceto-2-hydroxybutanoate <=> (R)-3-Hydroxy-3-methyl-2-oxopentanoate (R05069, EC 1.1.1.86). Catalysed by ketol-acid reductoisomerase: V469_22450.
8) (R)-3-Hydroxy-3-methyl-2-oxopentanoate => (R)-2,3-Dihydroxy-3-methylpentanoate. (R)-2,3-Dihydroxy-3-methylpentanoate + NADP+ <=> (R)-3-Hydroxy-3-methyl-2-oxopentanoate + NADPH + H+ (R05068, EC 1.1.1.86). Catalysed by ketol-acid reductoisomerase: V469_22450.
9) (R)-2,3-Dihydroxy-3-methylpentanoate <=> (S)-3-Methyl-2-oxopentanoic acid. (R)-2,3-Dihydroxy-3-methylpentanoate <=> (S)-3-Methyl-2-oxopentanoic acid + H2O (R05070, EC 4.2.1.9). Catalysed by dihydroxy-acid dehydratase: V469_00615.
10) (S)-3-Methyl-2-oxopentanoic acid <=> L-Isoleucine. L-Isoleucine + 2-Oxoglutarate <=> (S)-3-Methyl-2-oxopentanoic acid + L-Glutamate (R02199, EC 2.6.1.42). Catalysed by branched-chain amino acid aminotransferase: V469_00610.

## Reaction sequence 7
1) alpha-D-Glucose <=> alpha-D-Glucose 6-phosphate. ATP + alpha-D-Glucose <=> ADP + alpha-D-Glucose 6-phosphate (R01786, EC 2.7.1.2). Catalysed by glucokinase: glk (V469_15940). Alternatively: Polyphosphate + alpha-D-Glucose <=> Polyphosphate + alpha-D-Glucose 6-phosphate (R02189, EC 2.7.1.63). Catalysed by polyphosphate glucokinase: V469_18500.
2) alpha-D-Glucose 6-phosphate <=> D-Fructose 6-phosphate (R13199, EC 5.3.1.9). Catalysed by glucose-6-phosphate isomerase: pgi (V469_22445); glucose-6-phosphate isomerase, archaeal: V469_11850.
3) D-Fructose 6-phosphate <=> D-Fructose 1,6-bisphosphate. ATP + D-Fructose 6-phosphate <=> ADP + D-Fructose 1,6-bisphosphate (R00756, EC 2.7.1.11). Catalysed by 6-phosphofructokinase 1: V469_12040.
4) D-Fructose 1,6-bisphosphate <=> Glycerone phosphate + D-Glyceraldehyde 3-phosphate (R01068, EC 4.1.2.13). Catalysed by fructose-bisphosphate aldolase, class II: V469_19140.
5) Glycerone phosphate <=> D-Glyceraldehyde 3-phosphate. D-Glyceraldehyde 3-phosphate <=> Glycerone phosphate (R01015, EC 5.3.1.1). Catalysed by triosephosphate isomerase (TIM): V469_04915, V469_12035.
6) D-Glyceraldehyde 3-phosphate <=> 3-Phospho-D-glyceroyl phosphate. D-Glyceraldehyde 3-phosphate + Orthophosphate + NAD+ <=> 3-Phospho-D-glyceroyl phosphate + NADH + H+ (R01061, EC 1.2.1.12). Catalysed by glyceraldehyde 3-phosphate dehydrogenase (phosphorylating): V469_03400, V469_04640.
7) 3-Phospho-D-glyceroyl phosphate <=> 3-Phospho-D-glycerate. ATP + 3-Phospho-D-glycerate <=> ADP + 3-Phospho-D-glyceroyl phosphate (R01512, EC 2.7.2.3). Catalysed by phosphoglycerate kinase: V469_19145.
8) 3-Phospho-D-glycerate <=> 2-Phospho-D-glycerate. 2-Phospho-D-glycerate <=> 3-Phospho-D-glycerate (R01518, EC 5.4.2.12). Catalysed by 2,3-bisphosphoglycerate-independent phosphoglycerate mutase: V469_21765.
9) 2-Phospho-D-glycerate <=> Phosphoenolpyruvate. 2-Phospho-D-glycerate <=> Phosphoenolpyruvate + H2O (R00658, EC 4.2.1.11). Catalysed by enolase 1/2/3: eno (V469_18945).
10) Phosphoenolpyruvate <=> Pyruvate. ATP + Pyruvate <=> ADP + Phosphoenolpyruvate (R00200, EC 2.7.1.40). Catalysed by pyruvate kinase: V469_00145, V469_06230, V469_15950.

## Reaction sequence 8
1) L-Glutamate <=> L-Glutamyl-tRNA(Glu). tRNA(Glu) + L-Glutamate + ATP <=> L-Glutamyl-tRNA(Glu) + Diphosphate + AMP (R05578, EC 6.1.1.17). Catalysed by glutamyl-tRNA synthetase: gltX (V469_04220).
2) L-Glutamyl-tRNA(Glu) <=> (S)-4-Amino-5-oxopentanoate. L-Glutamyl-tRNA(Glu) + NADPH + H+ <=> (S)-4-Amino-5-oxopentanoate + tRNA(Glu) + NADP+ (R04109, EC 1.2.1.70). Catalysed by glutamyl-tRNA reductase: hemA (V469_05705).
3) (S)-4-Amino-5-oxopentanoate <=> 5-Aminolevulinate. 5-Aminolevulinate <=> (S)-4-Amino-5-oxopentanoate (R02272, EC 5.4.3.8). Catalysed by glutamate-1-semialdehyde 2,1-aminomutase: V469_03895, V469_13810.
4) 5-Aminolevulinate <=> Porphobilinogen. 2 5-Aminolevulinate <=> Porphobilinogen + 2 H2O (R00036, EC 4.2.1.24). Catalysed by porphobilinogen synthase: V469_22785.
5) Porphobilinogen <=> Hydroxymethylbilane. 4 Porphobilinogen + H2O <=> Hydroxymethylbilane + 4 Ammonia (R00084, EC 2.5.1.61). Catalysed by hydroxymethylbilane synthase: V469_20760.
6) Hydroxymethylbilane <=> Uroporphyrinogen III. Hydroxymethylbilane <=> Uroporphyrinogen III + H2O (R03165, EC 4.2.1.75). Catalysed by uroporphyrinogen-III synthase: V469_20765.
7) Uroporphyrinogen III <=> Coproporphyrinogen III. Uroporphyrinogen III <=> Coproporphyrinogen III + 4 CO2 (R03197, EC 4.1.1.37). Catalysed by uroporphyrinogen decarboxylase: hemE (V469_19160).
8) Coproporphyrinogen III <=> Protoporphyrinogen IX. Coproporphyrinogen III + Oxygen <=> Protoporphyrinogen IX + 2 CO2 + 2 H2O (R03220, EC 1.3.3.3). Catalysed by coproporphyrinogen III oxidase: V469_21910. Alternatively: Coproporphyrinogen III + 2 S-Adenosyl-L-methionine <=> Protoporphyrinogen IX + 2 CO2 + 2 L-Methionine + 2 5'-Deoxyadenosine (R06895, EC 1.3.98.3). Catalysed by oxygen-independent coproporphyrinogen III oxidase: V469_21870.
9) Protoporphyrinogen IX <=> Protoporphyrin. Protoporphyrinogen IX + 3 Quinone <=> Protoporphyrin + 3 Hydroquinone (R09489, EC 1.3.5.3). Catalysed by menaquinone-dependent protoporphyrinogen oxidase: V469_22500.
10) Protoporphyrin <=> Heme. Protoporphyrin + Fe2+ <=> Heme + 2 H+ (R00310, EC 4.98.1.1). Catalysed by protoporphyrin/coproporphyrin ferrochelatase: V469_09440.

## Reaction sequence 9
1) 5-Phospho-alpha-D-ribose 1-diphosphate <=> 1-(5-Phospho-D-ribosyl)-ATP. 1-(5-Phospho-D-ribosyl)-ATP + Diphosphate <=> ATP + 5-Phospho-alpha-D-ribose 1-diphosphate (R01071, EC 2.4.2.17). Catalysed by ATP phosphoribosyltransferase: hisG (V469_10635).
2) 1-(5-Phospho-D-ribosyl)-ATP <=> Phosphoribosyl-AMP. 1-(5-Phospho-D-ribosyl)-ATP + H2O <=> Phosphoribosyl-AMP + Diphosphate (R04035, EC 3.6.1.31). Catalysed by phosphoribosyl-AMP cyclohydrolase / phosphoribosyl-ATP pyrophosphohydrolase: V469_10585.
3) Phosphoribosyl-AMP <=> 5-(5-Phospho-D-ribosylaminoformimino)-1-(5-phosphoribosyl)-imidazole-4-carboxamide. Phosphoribosyl-AMP + H2O <=> 5-(5-Phospho-D-ribosylaminoformimino)-1-(5-phosphoribosyl)-imidazole-4-carboxamide (R04037, EC 3.5.4.19). Catalysed by phosphoribosyl-AMP cyclohydrolase / phosphoribosyl-ATP pyrophosphohydrolase: V469_10585.
4) 5-(5-Phospho-D-ribosylaminoformimino)-1-(5-phosphoribosyl)-imidazole-4-carboxamide <=> N-(5'-Phospho-D-1'-ribulosylformimino)-5-amino-1-(5''-phospho-D-ribosyl)-4-imidazolecarboxamide (R04640, EC 5.3.1.16). Catalysed by phosphoribosylformimino-5-aminoimidazole carboxamide ribotide isomerase: V469_10610.
5) N-(5'-Phospho-D-1'-ribulosylformimino)-5-amino-1-(5''-phospho-D-ribosyl)-4-imidazolecarboxamide <=> D-erythro-1-(Imidazol-4-yl)glycerol 3-phosphate. N-(5'-Phospho-D-1'-ribulosylformimino)-5-amino-1-(5''-phospho-D-ribosyl)-4-imidazolecarboxamide + L-Glutamine <=> D-erythro-1-(Imidazol-4-yl)glycerol 3-phosphate + 1-(5'-Phosphoribosyl)-5-amino-4-imidazolecarboxamide + L-Glutamate (R04558, EC 4.3.2.10). Catalysed by imidazole glycerol-phosphate synthase subunit HisF: V469_10590; imidazole glycerol-phosphate synthase subunit HisH: V469_10615.
6) D-erythro-1-(Imidazol-4-yl)glycerol 3-phosphate <=> 3-(Imidazol-4-yl)-2-oxopropyl phosphate. D-erythro-1-(Imidazol-4-yl)glycerol 3-phosphate <=> 3-(Imidazol-4-yl)-2-oxopropyl phosphate + H2O (R03457, EC 4.2.1.19). Catalysed by imidazoleglycerol-phosphate dehydratase / histidinol-phosphatase: V469_10620.
7) 3-(Imidazol-4-yl)-2-oxopropyl phosphate <=> L-Histidinol phosphate. L-Histidinol phosphate + 2-Oxoglutarate <=> 3-(Imidazol-4-yl)-2-oxopropyl phosphate + L-Glutamate (R03243, EC 2.6.1.9). Catalysed by histidinol-phosphate aminotransferase: V469_10625.
8) L-Histidinol phosphate <=> L-Histidinol. L-Histidinol phosphate + H2O <=> L-Histidinol + Orthophosphate (R03013, EC 3.1.3.15). Catalysed by imidazoleglycerol-phosphate dehydratase / histidinol-phosphatase: V469_10620; histidinol-phosphatase: V469_01510.
9) L-Histidinol <=> L-Histidinal. L-Histidinol + NAD+ <=> L-Histidinal + NADH + H+ (R03012, EC 1.1.1.23). Catalysed by histidinol dehydrogenase: hisD (V469_10630).
10) L-Histidinal <=> L-Histidine. L-Histidinal + H2O + NAD+ <=> L-Histidine + NADH + H+ (R01163, EC 1.1.1.23). Catalysed by histidinol dehydrogenase: hisD.

## Reaction sequence 10
1) UDP-N-acetyl-alpha-D-glucosamine <=> UDP-3-O-(3-hydroxytetradecanoyl)-N-acetylglucosamine. (3R)-3-Hydroxytetradecanoyl-[acyl-carrier protein] + UDP-N-acetyl-alpha-D-glucosamine <=> Acyl-carrier protein + UDP-3-O-(3-hydroxytetradecanoyl)-N-acetylglucosamine (R04567, EC 2.3.1.129). Catalysed by UDP-N-acetylglucosamine acyltransferase: V469_16815.
2) UDP-3-O-(3-hydroxytetradecanoyl)-N-acetylglucosamine <=> UDP-3-O-(3-hydroxytetradecanoyl)-D-glucosamine. UDP-3-O-(3-hydroxytetradecanoyl)-N-acetylglucosamine + H2O <=> UDP-3-O-(3-hydroxytetradecanoyl)-D-glucosamine + Acetate (R04587, EC 3.5.1.108). Catalysed by UDP-3-O-[3-hydroxymyristoyl] N-acetylglucosamine deacetylase: lpxC (V469_02060).
3) UDP-3-O-(3-hydroxytetradecanoyl)-D-glucosamine <=> UDP-2,3-bis(3-hydroxytetradecanoyl)glucosamine. UDP-3-O-(3-hydroxytetradecanoyl)-D-glucosamine + (3R)-3-Hydroxytetradecanoyl-[acyl-carrier protein] <=> UDP-2,3-bis(3-hydroxytetradecanoyl)glucosamine + Acyl-carrier protein (R04550, EC 2.3.1.191). Catalysed by UDP-3-O-[3-hydroxymyristoyl] glucosamine N-acyltransferase: lpxD (V469_16825).
4) UDP-2,3-bis(3-hydroxytetradecanoyl)glucosamine <=> Lipid X. UDP-2,3-bis(3-hydroxytetradecanoyl)glucosamine + H2O <=> UMP + Lipid X (R04549, EC 3.6.1.54). Catalysed by UDP-2,3-diacylglucosamine hydrolase: V469_07980.
5) UDP-2,3-bis(3-hydroxytetradecanoyl)glucosamine + Lipid X <=> Lipid A disaccharide. UDP-2,3-bis(3-hydroxytetradecanoyl)glucosamine + Lipid X <=> UDP + Lipid A disaccharide (R04606, EC 2.4.1.182). Catalysed by lipid-A-disaccharide synthase: lpxB (V469_16810).
6) Lipid A disaccharide <=> 2,3,2'3'-Tetrakis(3-hydroxytetradecanoyl)-D-glucosaminyl-1,6-beta-D-glucosamine 1,4'-bisphosphate. ATP + Lipid A disaccharide <=> ADP + 2,3,2'3'-Tetrakis(3-hydroxytetradecanoyl)-D-glucosaminyl-1,6-beta-D-glucosamine 1,4'-bisphosphate (R04657, EC 2.7.1.130). Catalysed by tetraacyldisaccharide 4'-kinase: lpxK (V469_07745).
7) 2,3,2'3'-Tetrakis(3-hydroxytetradecanoyl)-D-glucosaminyl-1,6-beta-D-glucosamine 1,4'-bisphosphate <=> 3-Deoxy-D-manno-octulosonyl-lipid IV(A). 2,3,2'3'-Tetrakis(3-hydroxytetradecanoyl)-D-glucosaminyl-1,6-beta-D-glucosamine 1,4'-bisphosphate + CMP-3-deoxy-D-manno-octulosonate <=> 3-Deoxy-D-manno-octulosonyl-lipid IV(A) + CMP (R04658, EC 2.4.99.12). Catalysed by 3-deoxy-D-manno-octulosonic-acid transferase: V469_22365.
8) 3-Deoxy-D-manno-octulosonyl-lipid IV(A) <=> KDO2-lipid IVA. 3-Deoxy-D-manno-octulosonyl-lipid IV(A) + CMP-3-deoxy-D-manno-octulosonate <=> KDO2-lipid IVA + CMP (R05074, EC 2.4.99.13). Catalysed by 3-deoxy-D-manno-octulosonic-acid transferase: V469_22365.
9) KDO2-lipid IVA <=> Lauroyl-KDO2-lipid IV(A). Dodecanoyl-[acyl-carrier protein] + KDO2-lipid IVA <=> Lauroyl-KDO2-lipid IV(A) + Acyl-carrier protein (R05146, EC 2.3.1.241). Catalysed by Kdo2-lipid IVA lauroyltransferase/acyltransferase: V469_02625.
10) Lauroyl-KDO2-lipid IV(A) <=> KDO2-lipid A. Tetradecanoyl-[acp] + Lauroyl-KDO2-lipid IV(A) <=> KDO2-lipid A + Acyl-carrier protein (R05075, EC 2.3.1.243). Catalysed by lauroyl-Kdo2-lipid IVA myristoyltransferase: V469_10145, V469_10150.

## Reaction sequence 11
1) L-Aspartate <=> 4-Phospho-L-aspartate. ATP + L-Aspartate <=> ADP + 4-Phospho-L-aspartate (R00480, EC 2.7.2.4). Catalysed by aspartate kinase: V469_02905, V469_08945; bifunctional aspartokinase / homoserine dehydrogenase 1: thrA (V469_06420); bifunctional aspartokinase / homoserine dehydrogenase 2: V469_20150.
2) 4-Phospho-L-aspartate <=> L-Aspartate 4-semialdehyde. L-Aspartate 4-semialdehyde + Orthophosphate + NADP+ <=> 4-Phospho-L-aspartate + NADPH + H+ (R02291, EC 1.2.1.11). Catalysed by aspartate-semialdehyde dehydrogenase: V469_08380, V469_12595.
3) L-Aspartate 4-semialdehyde <=> (2S,4S)-4-Hydroxy-2,3,4,5-tetrahydrodipicolinate. L-Aspartate 4-semialdehyde + Pyruvate <=> (2S,4S)-4-Hydroxy-2,3,4,5-tetrahydrodipicolinate + H2O (R10147, EC 4.3.3.7). Catalysed by 4-hydroxy-tetrahydrodipicolinate synthase: V469_02460, V469_18555.
4) (2S,4S)-4-Hydroxy-2,3,4,5-tetrahydrodipicolinate <=> 2,3,4,5-Tetrahydrodipicolinate. 2,3,4,5-Tetrahydrodipicolinate + NAD+ + H2O <=> (2S,4S)-4-Hydroxy-2,3,4,5-tetrahydrodipicolinate + NADH + H+ (R04198, EC 1.17.1.8). Catalysed by 4-hydroxy-tetrahydrodipicolinate reductase: V469_08145. Alternatively: 2,3,4,5-Tetrahydrodipicolinate + NADP+ + H2O <=> (2S,4S)-4-Hydroxy-2,3,4,5-tetrahydrodipicolinate + NADPH + H+ (R04199, EC 1.17.1.8). Catalysed by 4-hydroxy-tetrahydrodipicolinate reductase: V469_08145.
5) 2,3,4,5-Tetrahydrodipicolinate <=> N-Succinyl-2-L-amino-6-oxoheptanedioate. Succinyl-CoA + 2,3,4,5-Tetrahydrodipicolinate + H2O <=> CoA + N-Succinyl-2-L-amino-6-oxoheptanedioate (R04365, EC 2.3.1.117). Catalysed by 2,3,4,5-tetrahydropyridine-2,6-dicarboxylate N-succinyltransferase: dapD (V469_16895).
6) N-Succinyl-2-L-amino-6-oxoheptanedioate <=> N-Succinyl-LL-2,6-diaminoheptanedioate. N-Succinyl-LL-2,6-diaminoheptanedioate + 2-Oxoglutarate <=> N-Succinyl-2-L-amino-6-oxoheptanedioate + L-Glutamate (R04475, EC 2.6.1.17). Catalysed by acetylornithine/N-succinyldiaminopimelate aminotransferase: V469_05555.
7) N-Succinyl-LL-2,6-diaminoheptanedioate <=> LL-2,6-Diaminoheptanedioate. N-Succinyl-LL-2,6-diaminoheptanedioate + H2O <=> Succinate + LL-2,6-Diaminoheptanedioate (R02734, EC 3.5.1.18). Catalysed by succinyl-diaminopimelate desuccinylase: V469_15045.
8) LL-2,6-Diaminoheptanedioate <=> meso-2,6-Diaminoheptanedioate (R02735, EC 5.1.1.7). Catalysed by diaminopimelate epimerase: dapF (V469_20735).
9) meso-2,6-Diaminoheptanedioate <=> L-Lysine. meso-2,6-Diaminoheptanedioate <=> L-Lysine + CO2 (R00451, EC 4.1.1.20). Catalysed by diaminopimelate decarboxylase: V469_20740.

## Reaction sequence 12 (genes listed for only part of it)
1) L-Aspartate <=> 4-Phospho-L-aspartate. Reaction R00480 (V469_02905, V469_08945, thrA, V469_20150), as in step 1 of reaction sequence 11.
2) 4-Phospho-L-aspartate <=> L-Aspartate 4-semialdehyde. Reaction R02291 (V469_08380, V469_12595), as in step 2 of reaction sequence 11.
3) L-Aspartate 4-semialdehyde <=> L-Homoserine. L-Homoserine + NAD+ <=> L-Aspartate 4-semialdehyde + NADH + H+ (R01773, EC 1.1.1.3). Catalysed by bifunctional aspartokinase / homoserine dehydrogenase 1: thrA; bifunctional aspartokinase / homoserine dehydrogenase 2: V469_20150. Alternatively: L-Homoserine + NADP+ <=> L-Aspartate 4-semialdehyde + NADPH + H+ (R01775, EC 1.1.1.3). Catalysed by bifunctional aspartokinase / homoserine dehydrogenase 1: thrA; bifunctional aspartokinase / homoserine dehydrogenase 2: V469_20150.
4) L-Homoserine <=> O-Succinyl-L-homoserine. Succinyl-CoA + L-Homoserine <=> CoA + O-Succinyl-L-homoserine (R01777, EC 2.3.1.46). Catalysed by homoserine O-succinyltransferase/O-acetyltransferase: V469_20655.
5) O-Succinyl-L-homoserine <=> L-Cystathionine. O-Succinyl-L-homoserine + L-Cysteine <=> L-Cystathionine + Succinate (R03260, EC 2.5.1.48). Catalysed by cystathionine gamma-synthase: V469_20155.
6) From the product of step 3: L-Homoserine <=> O-Phospho-L-homoserine. ATP + L-Homoserine <=> ADP + O-Phospho-L-homoserine (R01771, EC 2.7.1.39). Catalysed by homoserine kinase: V469_06425.
7) O-Phospho-L-homoserine <=> L-Cystathionine. Reaction R13363. No gene is listed for this step.
8) L-Cystathionine <=> L-Homocysteine. L-Cystathionine + H2O <=> L-Homocysteine + Ammonia + Pyruvate (R01286, EC 4.4.1.13). Catalysed by cysteine-S-conjugate beta-lyase: V469_05930, V469_15540.
9) L-Homocysteine <=> L-Methionine. 5-Methyltetrahydrofolate + L-Homocysteine <=> Tetrahydrofolate + L-Methionine (R00946, EC 2.1.1.13). Catalysed by 5-methyltetrahydrofolate--homocysteine methyltransferase: V469_20950. Alternatively: 5-Methyltetrahydropteroyltri-L-glutamate + L-Homocysteine <=> Tetrahydropteroyltri-L-glutamate + L-Methionine (R04405, EC 2.1.1.14). Catalysed by 5-methyltetrahydropteroyltriglutamate--homocysteine methyltransferase: V469_12540.

## Reaction sequence 13
1) GTP <=> 2,5-Diamino-6-(5-phospho-D-ribosylamino)pyrimidin-4(3H)-one. GTP + 4 H2O <=> Formate + 2,5-Diamino-6-(5-phospho-D-ribosylamino)pyrimidin-4(3H)-one + 2 Orthophosphate (R00425, EC 3.5.4.25). Catalysed by GTP cyclohydrolase II: V469_13300; 3,4-dihydroxy 2-butanone 4-phosphate synthase / GTP cyclohydrolase II: V469_04805.
2) 2,5-Diamino-6-(5-phospho-D-ribosylamino)pyrimidin-4(3H)-one <=> 5-Amino-6-(5'-phosphoribosylamino)uracil. 2,5-Diamino-6-(5-phospho-D-ribosylamino)pyrimidin-4(3H)-one + H2O <=> 5-Amino-6-(5'-phosphoribosylamino)uracil + Ammonia (R03459, EC 3.5.4.26). Catalysed by diaminohydroxyphosphoribosylaminopyrimidine deaminase / 5-amino-6-(5-phosphoribosylamino)uracil reductase: ribD (V469_04795).
3) 5-Amino-6-(5'-phosphoribosylamino)uracil <=> 5-Amino-6-(5'-phospho-D-ribitylamino)uracil. 5-Amino-6-(5'-phospho-D-ribitylamino)uracil + NADP+ <=> 5-Amino-6-(5'-phosphoribosylamino)uracil + NADPH + H+ (R03458, EC 1.1.1.193). Catalysed by diaminohydroxyphosphoribosylaminopyrimidine deaminase / 5-amino-6-(5-phosphoribosylamino)uracil reductase: ribD.
4) 5-Amino-6-(5'-phospho-D-ribitylamino)uracil <=> 5-Amino-6-(1-D-ribitylamino)uracil. 5-Amino-6-(5'-phospho-D-ribitylamino)uracil + H2O <=> 5-Amino-6-(1-D-ribitylamino)uracil + Orthophosphate (R07280, EC 3.1.3.104). Catalysed by FMN hydrolase / 5-amino-6-(5-phospho-D-ribitylamino)uracil phosphatase: V469_20720.
5) New starting compound: D-Ribulose 5-phosphate <=> L-3,4-Dihydroxybutan-2-one 4-phosphate. D-Ribulose 5-phosphate <=> L-3,4-Dihydroxybutan-2-one 4-phosphate + Formate (R07281, EC 4.1.99.12). Catalysed by 3,4-dihydroxy 2-butanone 4-phosphate synthase: V469_16240; 3,4-dihydroxy 2-butanone 4-phosphate synthase / GTP cyclohydrolase II: V469_04805.
6) 5-Amino-6-(1-D-ribitylamino)uracil + L-3,4-Dihydroxybutan-2-one 4-phosphate <=> 6,7-Dimethyl-8-(D-ribityl)lumazine. 5-Amino-6-(1-D-ribitylamino)uracil + L-3,4-Dihydroxybutan-2-one 4-phosphate <=> 6,7-Dimethyl-8-(D-ribityl)lumazine + 2 H2O + Orthophosphate (R04457, EC 2.5.1.78). Catalysed by 6,7-dimethyl-8-ribityllumazine synthase: ribH (V469_04815).
7) 6,7-Dimethyl-8-(D-ribityl)lumazine <=> Riboflavin. 2 6,7-Dimethyl-8-(D-ribityl)lumazine <=> Riboflavin + 5-Amino-6-(1-D-ribitylamino)uracil (R00066, EC 2.5.1.9). Catalysed by riboflavin synthase: V469_04800, V469_10215.
8) Riboflavin <=> FMN. ATP + Riboflavin <=> ADP + FMN (R00549, EC 2.7.1.26). Catalysed by riboflavin kinase / FMN adenylyltransferase: V469_19670.
9) FMN <=> FAD. ATP + FMN <=> Diphosphate + FAD (R00161, EC 2.7.7.2). Catalysed by riboflavin kinase / FMN adenylyltransferase: V469_19670.

## Reaction sequence 14
1) L-Leucine <=> 4-Methyl-2-oxopentanoate. L-Leucine + 2-Oxoglutarate <=> 4-Methyl-2-oxopentanoate + L-Glutamate (R01090, EC 2.6.1.42). Catalysed by branched-chain amino acid aminotransferase: V469_00610.
2) 4-Methyl-2-oxopentanoate + Enzyme N6-(lipoyl)lysine => [Dihydrolipoyllysine-residue (2-methylpropanoyl)transferase] S-(3-methylbutanoyl)dihydrolipoyllysine. 4-Methyl-2-oxopentanoate + Thiamin diphosphate <=> 3-Methyl-1-hydroxybutyl-ThPP + CO2 (R07601, EC 1.2.4.4). Catalysed by 2-oxoisovalerate dehydrogenase E1 component subunit alpha: V469_07155; 2-oxoisovalerate dehydrogenase E1 component subunit beta: V469_07160. Then: 3-Methyl-1-hydroxybutyl-ThPP + Enzyme N6-(lipoyl)lysine <=> [Dihydrolipoyllysine-residue (2-methylpropanoyl)transferase] S-(3-methylbutanoyl)dihydrolipoyllysine + Thiamin diphosphate (R07602, EC 1.2.4.4). Catalysed by 2-oxoisovalerate dehydrogenase E1 component subunit alpha: V469_07155; 2-oxoisovalerate dehydrogenase E1 component subunit beta: V469_07160.
3) [Dihydrolipoyllysine-residue (2-methylpropanoyl)transferase] S-(3-methylbutanoyl)dihydrolipoyllysine <=> 3-Methylbutanoyl-CoA + Enzyme N6-(dihydrolipoyl)lysine. 3-Methylbutanoyl-CoA + Enzyme N6-(dihydrolipoyl)lysine <=> CoA + [Dihydrolipoyllysine-residue (2-methylpropanoyl)transferase] S-(3-methylbutanoyl)dihydrolipoyllysine (R04097, EC 2.3.1.168). Catalysed by 2-oxoisovalerate dehydrogenase E2 component (dihydrolipoyl transacylase): V469_07165.
4) Enzyme N6-(dihydrolipoyl)lysine <=> Enzyme N6-(lipoyl)lysine. Reaction R07618 (V469_02150), as in step 6 of reaction sequence 4.
5) From the product of step 3: 3-Methylbutanoyl-CoA <=> 3-Methylcrotonyl-CoA. 3-Methylbutanoyl-CoA + FAD <=> 3-Methylcrotonyl-CoA + FADH2 (R04095, EC 1.3.8.4). Catalysed by isovaleryl-CoA dehydrogenase: V469_09955.
6) 3-Methylcrotonyl-CoA <=> 3-Methylglutaconyl-CoA. ATP + 3-Methylcrotonyl-CoA + HCO3- <=> ADP + Orthophosphate + 3-Methylglutaconyl-CoA (R04138, EC 6.4.1.4). Catalysed by 3-methylcrotonyl-CoA carboxylase alpha subunit: V469_09940; 3-methylcrotonyl-CoA carboxylase beta subunit: V469_09950.
7) 3-Methylglutaconyl-CoA <=> (S)-3-Hydroxy-3-methylglutaryl-CoA. (S)-3-Hydroxy-3-methylglutaryl-CoA <=> 3-Methylglutaconyl-CoA + H2O (R02085, EC 4.2.1.18). Catalysed by methylglutaconyl-CoA hydratase: V469_09945.
8) (S)-3-Hydroxy-3-methylglutaryl-CoA <=> Acetoacetate. (S)-3-Hydroxy-3-methylglutaryl-CoA <=> Acetyl-CoA + Acetoacetate (R01360, EC 4.1.3.4). Catalysed by hydroxymethylglutaryl-CoA lyase: V469_09935.

## Reaction sequence 15
1) Chorismate <=> Isochorismate (R01717, EC 5.4.4.2). Catalysed by isochorismate synthase: V469_09485; menaquinone-specific isochorismate synthase: V469_20450.
2) Isochorismate <=> 2-Succinyl-5-enolpyruvyl-6-hydroxy-3-cyclohexene-1-carboxylate. Isochorismate + 2-Oxoglutarate <=> 2-Succinyl-5-enolpyruvyl-6-hydroxy-3-cyclohexene-1-carboxylate + CO2 (R08165, EC 2.2.1.9). Catalysed by 2-succinyl-5-enolpyruvyl-6-hydroxy-3-cyclohexene-1-carboxylate synthase: V469_20455.
3) 2-Succinyl-5-enolpyruvyl-6-hydroxy-3-cyclohexene-1-carboxylate <=> (1R,6R)-6-Hydroxy-2-succinylcyclohexa-2,4-diene-1-carboxylate. 2-Succinyl-5-enolpyruvyl-6-hydroxy-3-cyclohexene-1-carboxylate <=> (1R,6R)-6-Hydroxy-2-succinylcyclohexa-2,4-diene-1-carboxylate + Pyruvate (R08166, EC 4.2.99.20). Catalysed by 2-succinyl-6-hydroxy-2,4-cyclohexadiene-1-carboxylate synthase: V469_20460.
4) (1R,6R)-6-Hydroxy-2-succinylcyclohexa-2,4-diene-1-carboxylate <=> 2-Succinylbenzoate. 2-Succinylbenzoate + H2O <=> (1R,6R)-6-Hydroxy-2-succinylcyclohexa-2,4-diene-1-carboxylate (R04031, EC 4.2.1.113). Catalysed by o-succinylbenzoate synthase: V469_20470.
5) 2-Succinylbenzoate <=> 2-Succinylbenzoyl-CoA. ATP + 2-Succinylbenzoate + CoA <=> AMP + Diphosphate + 2-Succinylbenzoyl-CoA (R04030, EC 6.2.1.26). Catalysed by o-succinylbenzoate---CoA ligase: V469_20475.
6) 2-Succinylbenzoyl-CoA <=> 1,4-Dihydroxy-2-naphthoyl-CoA. 2-Succinylbenzoyl-CoA <=> 1,4-Dihydroxy-2-naphthoyl-CoA + H2O (R07263, EC 4.1.3.36). Catalysed by naphthoate synthase: V469_20465.
7) 1,4-Dihydroxy-2-naphthoyl-CoA <=> 1,4-Dihydroxy-2-naphthoate. 1,4-Dihydroxy-2-naphthoyl-CoA + H2O <=> 1,4-Dihydroxy-2-naphthoate + CoA (R07262, EC 3.1.2.28). Catalysed by 1,4-dihydroxy-2-naphthoyl-CoA hydrolase: V469_08560.
8) 1,4-Dihydroxy-2-naphthoate + all-trans-Polyprenyl diphosphate <=> Demethylmenaquinol. all-trans-Polyprenyl diphosphate + 1,4-Dihydroxy-2-naphthoate <=> Demethylmenaquinol + Diphosphate + CO2 (R10757, EC 2.5.1.74). Catalysed by 1,4-dihydroxy-2-naphthoate polyprenyltransferase: V469_20445.
9) Demethylmenaquinol <=> Menaquinol. Demethylmenaquinol + S-Adenosyl-L-methionine <=> Menaquinol + S-Adenosyl-L-homocysteine (R09736, EC 2.1.1.163). Catalysed by demethylmenaquinone methyltransferase / 2-methoxy-6-polyprenyl-1,4-benzoquinol methylase: ubiE (V469_22820).

## Reaction sequence 16
1) Chorismate <=> 4-Hydroxybenzoate. 4-Hydroxybenzoate + Pyruvate <=> Chorismate (R01302, EC 4.1.3.40). Catalysed by chorismate lyase: V469_22315.
2) 4-Hydroxybenzoate + all-trans-Polyprenyl diphosphate <=> 4-Hydroxy-3-polyprenylbenzoate. all-trans-Polyprenyl diphosphate + 4-Hydroxybenzoate <=> 4-Hydroxy-3-polyprenylbenzoate + Diphosphate (R05000, EC 2.5.1.39). Catalysed by 4-hydroxybenzoate polyprenyltransferase: ubiA (V469_22310).
3) 4-Hydroxy-3-polyprenylbenzoate <=> 2-Polyprenylphenol. 2-Polyprenylphenol + CO2 <=> 4-Hydroxy-3-polyprenylbenzoate (R04985, EC 4.1.1.98). Catalysed by 4-hydroxy-3-polyprenylbenzoate decarboxylase: V469_22730; flavin prenyltransferase: V469_03750.
4) 2-Polyprenylphenol <=> 2-Polyprenyl-6-hydroxyphenol. 2-Polyprenylphenol + NADPH + H+ + Oxygen <=> 2-Polyprenyl-6-hydroxyphenol + NADP+ + H2O (R08768, EC 1.14.13.240). Catalysed by 2-polyprenylphenol 6-hydroxylase: V469_13720.
5) 2-Polyprenyl-6-hydroxyphenol <=> 2-Polyprenyl-6-methoxyphenol. 2-Polyprenyl-6-hydroxyphenol + S-Adenosyl-L-methionine <=> 2-Polyprenyl-6-methoxyphenol + S-Adenosyl-L-homocysteine (R08769, EC 2.1.1.222). Catalysed by 2-polyprenyl-6-hydroxyphenyl methylase / 3-demethylubiquinone-9 3-methyltransferase: V469_11780.
6) 2-Polyprenyl-6-methoxyphenol <=> 2-Methoxy-6-all-trans-polyprenyl-1,4-benzoquinol. 2-Polyprenyl-6-methoxyphenol + Oxygen <=> 2-Methoxy-6-all-trans-polyprenyl-1,4-benzoquinol + H2O (R12658, EC 1.14.13.-). Catalysed by 2-octaprenyl-6-methoxyphenol hydroxylase: V469_13725.
7) 2-Methoxy-6-all-trans-polyprenyl-1,4-benzoquinol <=> 5-Methoxy-2-methyl-3-(all-trans-polyprenyl)benzene-1,4-diol. S-Adenosyl-L-methionine + 2-Methoxy-6-all-trans-polyprenyl-1,4-benzoquinol <=> S-Adenosyl-L-homocysteine + 5-Methoxy-2-methyl-3-(all-trans-polyprenyl)benzene-1,4-diol (R09737, EC 2.1.1.201). Catalysed by demethylmenaquinone methyltransferase / 2-methoxy-6-polyprenyl-1,4-benzoquinol methylase: ubiE.
8) 5-Methoxy-2-methyl-3-(all-trans-polyprenyl)benzene-1,4-diol <=> 3-Demethylubiquinol. 5-Methoxy-2-methyl-3-(all-trans-polyprenyl)benzene-1,4-diol + Reduced acceptor + Oxygen <=> 3-Demethylubiquinol + Acceptor + H2O (R12067, EC 1.14.99.60). Catalysed by 3-demethoxyubiquinol 3-hydroxylase: ubiF (V469_05255).
9) 3-Demethylubiquinol <=> Ubiquinol. S-Adenosyl-L-methionine + 3-Demethylubiquinol <=> S-Adenosyl-L-homocysteine + Ubiquinol (R12657, EC 2.1.1.64). Catalysed by 2-polyprenyl-6-hydroxyphenyl methylase / 3-demethylubiquinone-9 3-methyltransferase: V469_11780.

## Reaction sequence 17 (genes listed for only part of it)
1) Sulfur-carrier protein <=> Adenylyl-[sulfur-carrier protein]. Sulfur-carrier protein + ATP <=> Adenylyl-[sulfur-carrier protein] + Diphosphate (R07459, EC 2.7.7.73). Catalysed by sulfur carrier protein ThiS adenylyltransferase: V469_20900.
2) Adenylyl-[sulfur-carrier protein] <=> Thiocarboxy-[sulfur-carrier protein]. [Enzyme]-S-sulfanylcysteine + Adenylyl-[sulfur-carrier protein] + Reduced acceptor <=> AMP + Thiocarboxy-[sulfur-carrier protein] + [Enzyme]-cysteine + Acceptor (R07461, EC 2.8.1.4). Catalysed by tRNA uracil 4-sulfurtransferase: V469_13900.
3) New starting compound: L-Tyrosine <=> Iminoglycine. L-Tyrosine + S-Adenosyl-L-methionine + Reduced acceptor <=> Iminoglycine + 4-Cresol + 5'-Deoxyadenosine + L-Methionine + Acceptor (R10246, EC 4.1.99.19). Catalysed by 2-iminoacetate synthase: thiH (V469_20885).
4) 1-Deoxy-D-xylulose 5-phosphate + Iminoglycine + Thiocarboxy-[sulfur-carrier protein] <=> 2-[(2R,5Z)-2-Carboxy-4-methylthiazol-5(2H)-ylidene]ethyl phosphate. 1-Deoxy-D-xylulose 5-phosphate + Iminoglycine + Thiocarboxy-[sulfur-carrier protein] <=> 2-[(2R,5Z)-2-Carboxy-4-methylthiazol-5(2H)-ylidene]ethyl phosphate + Sulfur-carrier protein + 2 H2O (R10247, EC 2.8.1.10). Catalysed by thiazole synthase: V469_20890.
5) 2-[(2R,5Z)-2-Carboxy-4-methylthiazol-5(2H)-ylidene]ethyl phosphate <=> 2-(2-Carboxy-4-methylthiazol-5-yl)ethyl phosphate. Reaction R09977. No gene is listed for this step.
6) New starting compound: Aminoimidazole ribotide <=> 4-Amino-2-methyl-5-(phosphooxymethyl)pyrimidine. Aminoimidazole ribotide + S-Adenosyl-L-methionine <=> 4-Amino-2-methyl-5-(phosphooxymethyl)pyrimidine + 5'-Deoxyadenosine + L-Methionine + Formate + CO (R03472, EC 4.1.99.17). Catalysed by phosphomethylpyrimidine synthase: V469_20910.

The pathway described above: Metabolic pathways - Aeromonas hydrophila J-1
KEGG pathway ahj01100
